bsubtilis (hollowjellyfish0405/GEM-Analysis-gapseq-AlphaGEM-Zebrafish): erythro-tetrahydrobiopterin biosynthesis I
Organism: an organism or community that the file does not name
6 reactions and 2 genes.

- H2O + GTP => 2 H+ + Formate + 7,8-Dihydroneopterin 3'-triphosphate in the cytosol. GTP 7,8-8,9-dihydrolase (EC 3.5.4.16), encoded by sp_P19465_P19465.
- H2O + Formamidopyrimidine nucleoside triphosphate <=> H+ + Formate + 2,5-Diaminopyrimidine nucleoside triphosphate in the cytosol. formamidopyrimidine nucleoside triphosphate amidohydrolase (EC 3.5.4.16), encoded by sp_P19465_P19465.
- 2,5-Diaminopyrimidine nucleoside triphosphate <=> 2,5-Diamino-6-(5'-triphosphoryl-3',4'-trihydroxy-2'-oxopentyl)- amino-4-oxopyrimidine in the cytosol. 2,5-Diaminopyrimidine nucleoside triphosphate mutase (EC 3.5.4.16), encoded by sp_P19465_P19465.
- 2,5-Diamino-6-(5'-triphosphoryl-3',4'-trihydroxy-2'-oxopentyl)- amino-4-oxopyrimidine => H2O + 7,8-Dihydroneopterin 3'-triphosphate in the cytosol. 2-Amino-4-hydroxy-6-(erythro-1,2,3-trihydroxypropyl) dihydropteridine triphosphate hydrolase (EC 3.5.4.16), encoded by sp_P19465_P19465.
- 7,8-Dihydroneopterin 3'-triphosphate <=> Triphosphate + 6-Pyruvoyltetrahydropterin in the cytosol. 2-amino-4-hydroxy-6-(erythro-1,2,3-trihydroxypropyl) dihydropteridine triphosphate lyase (EC 4.2.3.12, 4.6.1.10), encoded by sp_O31676_O31676.
- H2O + GTP => H+ + Formamidopyrimidine nucleoside triphosphate in the cytosol. GTP 8,9-hydrolase (EC 3.5.4.16), encoded by sp_P19465_P19465.

Genes: sp_P19465_P19465, sp_O31676_O31676